One subsystem of EMBL GEMs Fusobacterium ulcerans ATCC 49185, a genome-scale metabolic model of Fusobacterium ulcerans ATCC 49185: 14 reactions and 13 genes.
The model file names no subsystems; reactions are grouped by the subsystem or pathway that their identifiers have in BiGG, VMH, KEGG or MetaCyc, so a group may be only a fragment of its pathway.

reaction | equation | compartment | EC | gene rule | PMID
3-deoxy-D-arabino-heptulosonate 7-phosphate synthetase | D-Erythrose 4-phosphate + H2O + Phosphoenolpyruvate → 2-Dehydro-3-deoxy-D-arabino-heptonate 7-phosphate + Phosphate | cytosol | 2.5.1.54 | aroF [WP_005978883_1] or aroF [WP_005980378_1] | -
3-dehydroquinate synthase | 2-Dehydro-3-deoxy-D-arabino-heptonate 7-phosphate → 3-Dehydroquinate + Phosphate | cytosol | 4.2.3.4 | C4N20_RS14350 [WP_005977370_1] or aroB [WP_005980374_1] | -
3-dehydroquinate dehydratase, irreversible | 3-Dehydroquinate → 3-Dehydroshikimate + H2O | cytosol | 4.2.1.10 | aroQ [WP_005977787_1] | -
Shikimate dehydrogenase | 3-Dehydroshikimate + H+ + NADPH ⇌ NADP+ + Shikimate | cytosol | 1.1.1.282 | aroE [WP_005977789_1] | -
Shikimate kinase | ATP + Shikimate → ADP + H+ + Shikimate 5-phosphate | cytosol | 2.7.1.71 | C4N20_RS14350 [WP_005977370_1] | -
3-phosphoshikimate 1-carboxyvinyltransferase | Phosphoenolpyruvate + Shikimate 5-phosphate ⇌ 5-O-(1-Carboxyvinyl)-3-phosphoshikimate + Phosphate | cytosol | 2.5.1.19 | aroA [WP_005980380_1] | -
Chorismate synthase | 5-O-(1-Carboxyvinyl)-3-phosphoshikimate → Chorismate + Phosphate | cytosol | 4.2.3.5 | aroC [WP_005980376_1] | -
Chorismate mutase | Chorismate → Prephenate | cytosol | 5.4.99.5 | C4N20_RS16360 [WP_005951295_1] or C4N20_RS04715 [WP_005980372_1] or aroF [WP_005980378_1] | -
Prephenate dehydrogenase | NAD+ + Prephenate → 3-(4-Hydroxyphenyl)pyruvate + CO2 + NADH | cytosol | 1.3.1.12 | C4N20_RS04690 [WP_005980382_1] | -
Tyrosine transaminase | 2-Oxoglutarate + L-Tyrosine ⇌ 3-(4-Hydroxyphenyl)pyruvate + L-Glutamate | cytosol | 2.6.1.1, 2.6.1.5, 2.6.1.57 | C4N20_RS11355 [WP_005976439_1] or pdxR [WP_005979057_1] or pdxR [WP_005982661_1] | -
Phenylalanine transaminase | 2-Oxoglutarate + L-Phenylalanine ⇌ L-Glutamate + Phenylpyruvate | cytosol | 2.6.1.9 | C4N20_RS11355 [WP_005976439_1] or pdxR [WP_005979057_1] or pdxR [WP_005982661_1] | -
Indolepyruvate ferredoxin oxidoreductase (phenylpyvurate) | CoA + Phenylpyruvate + Ferredoxin (oxidized form 4:2) ⇌ CO2 + H+ + Phenylacetyl-CoA + Ferredoxin (reduced form 4:2) | cytosol | - | - | -
Prephenate dehydratase | H+ + Prephenate → CO2 + H2O + Phenylpyruvate | cytosol | 4.2.1.91 | C4N20_RS04715 [WP_005980372_1] | -
Tryptophanase (L-tryptophan) | H2O + L-Tryptophan ⇌ Indole + Ammonium + Pyruvate | cytosol | 4.1.99.1 | C4N20_RS00420 [WP_005982049_1] | -

Genes: C4N20_RS16360, C4N20_RS04715, aroF, aroC, C4N20_RS14350, aroB, aroQ, C4N20_RS11355, pdxR, C4N20_RS04690, aroA, aroE, C4N20_RS00420

Subsystem: Tyrosine, Tryptophan, and Phenylalanine Metabolism